De Novo Triacylglycerol Biosynthesis TG(20:0/8:0/13:0) (PW140760)

Organism: Mus musculus
Category: Metabolic
Propagated by homology from PW027089

Description:
A triglyceride (TG, triacylglycerol, TAG, or triacylglyceride) is an ester derived from glycerol and three fatty acids. Triglycerides are the main constituents of body fat in humans and other animals, as well as vegetable fat. They are also present in the blood to enable the bidirectional transference of adipose fat and blood glucose from the liver, and are a major component of human skin oils. (Wikipedia) De novo biosynthesis of triglycerides is also known as the phosphatidic acid pathway, and it is mainly associated with the liver and adipose tissue. All membrane-localized enzymes are coloured dark green in the image. First, dihydroxyacetone phosphate (or glycerone phosphate) from glycolysis is used by the cytosolic enzyme glycerol-3-phosphate dehydrogenase [NAD(+)] to synthesize sn-glycerol 3-phosphate. Second, the mitochondrial outer membrane enzyme glycerol-3-phosphate acyltransferase esterifies an acyl-group to the sn-1 position of sn-glycerol 3-phosphate to form 1-acyl-sn-glycerol 3-phosphate (lysophosphatidic acid or LPA). The next three steps are localized to the endoplasmic reticulum membrane. The enzyme 1-acyl-sn-glycerol-3-phosphate acyltransferase converts LPA into phosphatidic acid (1,2-diacyl-sn-glycerol 3-phosphate) by esterifying an acyl-group to the sn-2 position of the glycerol backbone. Next, magnesium-dependent phosphatidate phosphatase catalyzes the conversion of phosphatidic acid into diacylglycerol. Last, the enzyme diacylglycerol O-acyltransferase synthesizes triacylglycerol from diacylglycerol and a fatty acyl-CoA.

Proteins:
Glycerol-3-phosphate dehydrogenase [NAD(+)], cytoplasmic (Gpd1, P13707); Glycerol-3-phosphate dehydrogenase [NAD(+)], cytoplasmic (Gpd1, Q5DTS5); Glycerol-3-phosphate acyltransferase; 1-acyl-sn-glycerol-3-phosphate acyltransferase

Genes in the diagram:
Gpam, Agpat1, Lpin1, Dgat1

Metabolites:
Coenzyme A; DG(20:0/8:0/0:0); Dihydroxyacetone phosphate; Eicosanoyl-CoA; Glycerol 3-phosphate; Hydrogen Ion; LysoPA(20:0/0:0); NAD; NADH; Octanoyl-CoA; PA(20:0/8:0); Phosphate; TG(20:0/8:0/13:0); Tridecanoyl-CoA; Water

Reactions among these elements:
1. Dihydroxyacetone phosphate + NADH => Glycerol 3-phosphate + NAD; enzyme: Glycerol-3-phosphate dehydrogenase [NAD(+)], cytoplasmic (Gpd1)
2. Eicosanoyl-CoA + Glycerol 3-phosphate => Coenzyme A + LysoPA(20:0/0:0); enzyme: Glycerol-3-phosphate acyltransferase (Gpam)
3. LysoPA(20:0/0:0) + Octanoyl-CoA => Coenzyme A + PA(20:0/8:0); enzyme: 1-Acyl-sn-glycerol-3-phosphate acyltransferase (Agpat2)
4. PA(20:0/8:0) + Water => DG(20:0/8:0/0:0) + Phosphate; enzyme: Phosphatidate phosphatase (Lpin1)
5. DG(20:0/8:0/0:0) + Tridecanoyl-CoA => TG(20:0/8:0/13:0) + Coenzyme A; enzyme: Diacylglycerol O-acyltransferase